Fatty acid biosynthesis (odd-chain) in Homo sapiens
Subsystem of MALME_3M (SysBioChalmers/EnzymeConstrained_humanModels), a genome-scale metabolic model of Homo sapiens. It holds 29 reactions and 1 gene.

1. HMR_2227, EC 2.3.1.85
   [ACP] + propanoyl-CoA → CoA + propanoyl-[ACP]  (cytosol)
   Genes: FASN

2. HMR_2228, EC 2.3.1.85
   H+ + malonyl-[ACP] + propanoyl-[ACP] → [ACP] + 3-oxopentanoyl-[ACP] + CO2  (cytosol)
   Genes: FASN

3. HMR_2229, EC 2.3.1.85
   3-oxopentanoyl-[ACP] + H+ + NADPH → 3-hydroxypentanoyl-[ACP] + NADP+  (cytosol)
   Genes: FASN

4. HMR_2230, EC 2.3.1.85
   3-hydroxypentanoyl-[ACP] → (2E)-pentenoyl-[ACP] + H2O  (cytosol)
   Genes: FASN

5. HMR_2231, EC 2.3.1.85
   (2E)-pentenoyl-[ACP] + H+ + NADPH → NADP+ + pentanoyl-[ACP]  (cytosol)
   Genes: FASN

6. HMR_2232, EC 2.3.1.85
   H+ + malonyl-[ACP] + pentanoyl-[ACP] → [ACP] + 3-oxoheptanoyl-[ACP] + CO2  (cytosol)
   Genes: FASN

7. HMR_2233, EC 2.3.1.85
   3-oxoheptanoyl-[ACP] + H+ + NADPH → 3-hydroxyheptanoyl-[ACP] + NADP+  (cytosol)
   Genes: FASN

8. HMR_2234, EC 2.3.1.85
   3-hydroxyheptanoyl-[ACP] → (2E)-heptenoyl-[ACP] + H2O  (cytosol)
   Genes: FASN

9. HMR_2235, EC 2.3.1.85
   (2E)-heptenoyl-[ACP] + H+ + NADPH → heptanoyl-[ACP] + NADP+  (cytosol)
   Genes: FASN

10. HMR_2236, EC 2.3.1.85
   H+ + heptanoyl-[ACP] + malonyl-[ACP] → [ACP] + 3-oxononanoyl-[ACP] + CO2  (cytosol)
   Genes: FASN

11. HMR_2237, EC 2.3.1.85
   3-oxononanoyl-[ACP] + H+ + NADPH → 3-hydroxynonanoyl-[ACP] + NADP+  (cytosol)
   Genes: FASN

12. HMR_2238, EC 2.3.1.85
   3-hydroxynonanoyl-[ACP] → (2E)-nonenoyl-[ACP] + H2O  (cytosol)
   Genes: FASN

13. HMR_2239, EC 2.3.1.85
   (2E)-nonenoyl-[ACP] + H+ + NADPH → NADP+ + nonanoyl-[ACP]  (cytosol)
   Genes: FASN

14. HMR_2240, EC 2.3.1.85
   H+ + malonyl-[ACP] + nonanoyl-[ACP] → [ACP] + 3-oxoundecanoyl-[ACP] + CO2  (cytosol)
   Genes: FASN

15. HMR_2241, EC 2.3.1.85
   3-oxoundecanoyl-[ACP] + H+ + NADPH → 3-hydroxyundecanoyl-[ACP] + NADP+  (cytosol)
   Genes: FASN

16. HMR_2242, EC 2.3.1.85
   3-hydroxyundecanoyl-[ACP] → (2E)-undecenoyl-[ACP] + H2O  (cytosol)
   Genes: FASN

17. HMR_2243, EC 2.3.1.85
   (2E)-undecenoyl-[ACP] + H+ + NADPH → NADP+ + undecanoyl-[ACP]  (cytosol)
   Genes: FASN

18. HMR_2244, EC 2.3.1.85
   H+ + malonyl-[ACP] + undecanoyl-[ACP] → [ACP] + 3-oxotridecanoyl-[ACP] + CO2  (cytosol)
   Genes: FASN

19. HMR_2245, EC 2.3.1.85
   3-oxotridecanoyl-[ACP] + H+ + NADPH → 3-hydroxytridecanoyl-[ACP] + NADP+  (cytosol)
   Genes: FASN

20. HMR_2246, EC 2.3.1.85
   3-hydroxytridecanoyl-[ACP] → (2E)-tridecenoyl-[ACP] + H2O  (cytosol)
   Genes: FASN

21. HMR_2247, EC 2.3.1.85
   (2E)-tridecenoyl-[ACP] + H+ + NADPH → NADP+ + tridecanoyl-[ACP]  (cytosol)
   Genes: FASN

22. HMR_2249, EC 2.3.1.85
   H+ + malonyl-[ACP] + tridecanoyl-[ACP] → [ACP] + 3-oxopentadecanoyl-[ACP] + CO2  (cytosol)
   Genes: FASN

23. HMR_2250, EC 2.3.1.85
   3-oxopentadecanoyl-[ACP] + H+ + NADPH → 3-hydroxypentadecanoyl-[ACP] + NADP+  (cytosol)
   Genes: FASN

24. HMR_2251, EC 2.3.1.85
   3-hydroxypentadecanoyl-[ACP] → (2E)-pentadecenoyl-[ACP] + H2O  (cytosol)
   Genes: FASN

25. HMR_2252, EC 2.3.1.85
   (2E)-pentadecenoyl-[ACP] + H+ + NADPH → NADP+ + pentadecanoyl-[ACP]  (cytosol)
   Genes: FASN

26. HMR_2254, EC 2.3.1.85
   H+ + malonyl-[ACP] + pentadecanoyl-[ACP] → [ACP] + 3-oxoheptadecanoyl-[ACP] + CO2  (cytosol)
   Genes: FASN

27. HMR_2255, EC 2.3.1.85
   3-oxoheptadecanoyl-[ACP] + H+ + NADPH → 3-hydroxyheptadecanoyl-[ACP] + NADP+  (cytosol)
   Genes: FASN

28. HMR_2256, EC 2.3.1.85
   3-hydroxyheptadecanoyl-[ACP] → (2E)-heptadecenoyl-[ACP] + H2O  (cytosol)
   Genes: FASN

29. HMR_2257, EC 2.3.1.85
   (2E)-heptadecenoyl-[ACP] + H+ + NADPH → heptadecanoyl-[ACP] + NADP+  (cytosol)
   Genes: FASN